beta-Alanine metabolism in an organism or community that the file does not name
Subsystem of Psychrobacter_sp_S18_bc14_testmultiplegenomes (TheMEMOLab/SalmonMicrobialGenomeAtlas_SMGA), a genome-scale metabolic model of an organism or community that the file does not name. It holds 4 reactions and 9 genes.
The model file names no subsystems; reactions are grouped by the subsystem or pathway that their identifiers have in BiGG, VMH, KEGG or MetaCyc, so a group may be only a fragment of its pathway.

1. L aspartate 1 carboxy lyase beta alanine forming (R_rxn00346), EC 4.1.1.11, 4.1.1.15
   H+ + L-Aspartate -> CO2 + Beta-Alanine  (cytosol)
   Genes: Psychrobacter_sp._S18_bc14__testmultiplegenomes.RAST.CDS.2632

2. 3 aminopropanal NAD plus oxidoreductase (R_rxn00653), EC 1.2.1.-, 1.2.1.19, 1.2.1.3
   2 H+ + NADH + Beta-Alanine <-> H2O + NAD+ + Beta-Aminopropion aldehyde  (cytosol)
   Genes: Psychrobacter_sp._S18_bc14__testmultiplegenomes.RAST.CDS.354 or Psychrobacter_sp._S18_bc14__testmultiplegenomes.RAST.CDS.1432 or Psychrobacter_sp._S18_bc14__testmultiplegenomes.RAST.CDS.355 or Psychrobacter_sp._S18_bc14__testmultiplegenomes.RAST.CDS.932 or Psychrobacter_sp._S18_bc14__testmultiplegenomes.RAST.CDS.241

3. Pantoate beta alanine ligase AMP forming (R_rxn01791), EC 6.3.2.1
   ATP + Beta-Alanine + pant_R -> 2 H+ + Diphosphate + AMP + pnto_R  (cytosol)
   Genes: Psychrobacter_sp._S18_bc14__testmultiplegenomes.RAST.CDS.2538

4. 3 Oxopropanoate NAD plus oxidoreductase decarboxylating CoA acetylating (R_rxn00501), EC 1.2.1.18, 1.2.1.27
   NAD+ + CoA + Malonate semialdehyde <-> CO2 + NADH + Acetyl-CoA  (cytosol)
   Genes: Psychrobacter_sp._S18_bc14__testmultiplegenomes.RAST.CDS.372 or Psychrobacter_sp._S18_bc14__testmultiplegenomes.RAST.CDS.373

Genes: Psychrobacter_sp._S18_bc14__testmultiplegenomes.RAST.CDS.2632, Psychrobacter_sp._S18_bc14__testmultiplegenomes.RAST.CDS.372, Psychrobacter_sp._S18_bc14__testmultiplegenomes.RAST.CDS.373, Psychrobacter_sp._S18_bc14__testmultiplegenomes.RAST.CDS.354, Psychrobacter_sp._S18_bc14__testmultiplegenomes.RAST.CDS.1432, Psychrobacter_sp._S18_bc14__testmultiplegenomes.RAST.CDS.355, Psychrobacter_sp._S18_bc14__testmultiplegenomes.RAST.CDS.932, Psychrobacter_sp._S18_bc14__testmultiplegenomes.RAST.CDS.241, Psychrobacter_sp._S18_bc14__testmultiplegenomes.RAST.CDS.2538